Path2Models BMID000000140978: Inositol phosphate metabolism
Organism: Aster yellows witches'-broom phytoplasma (strain AYWB)
1 reaction and 1 gene.
The model assigns no subsystems; reactions are grouped by the KEGG pathway of their KEGG reaction, so a group may be only a fragment of its pathway. Arrows are two-way because the pipeline did not curate directions.

1. D-glyceraldehyde-3-phosphate aldose-ketose-isomerase, EC 5.3.1.1
   glycerone phosphate ⇌ D-glyceraldehyde 3-phosphate  (intracellular)
   Genes: AYWB_549
   KEGG R01015